Pantothenate and CoA biosynthesis in Listeria monocytogenes serotype 4b str. 10-0809
Subsystem of 1196162.3 (emmamglass/PATHGENN), a genome-scale metabolic model of Listeria monocytogenes serotype 4b str. 10-0809. It holds 14 reactions and 13 genes.
The model file names no subsystems; reactions are grouped by the subsystem or pathway that their identifiers have in BiGG, VMH, KEGG or MetaCyc, so a group may be only a fragment of its pathway.
Gene identifiers with a prefix, such as lmf:LMOf2365_2030, appear to be sequence matches in KEGG and can belong to other species.

1. Acetolactate Synthase, EC 2.2.1.6
   2 Pyruvate + H+ -> ALCTT + CO2  (cytosol)
   Genes: lmf:LMOf2365_2030 or lmo:lmo1985 or lmf:LMOf2365_2007

2. 2,3-Dihydroxy-3-Methylbutanoate:Nadp+ Oxidoreductase (Isomerizing), EC 1.1.1.86
   NADPH + H+ + ALCTT <-> 2,3-Dihydroxy-isovalerate + NADP  (cytosol)
   Genes: lmf:LMOf2365_2009

3. 2,3-Dihydroxy-3-methylbutanoate hydro-lyase, EC 4.2.1.9
   2,3-Dihydroxy-isovalerate -> H2O + 3-Methyl-2-oxobutanoate  (cytosol)
   Genes: lmf:LMOf2365_2006

4. 3-CH3-2-OXOBUTANOATE-OH-CH3-XFER-RXN, EC 2.1.2.11
   3-Methyl-2-oxobutanoate + H2O + 5-10-Methylenetetrahydrofolate <-> 2-Dehydropantoate + Tetrahydrofolate  (cytosol)
   Genes: lmf:LMOf2365_1931

5. (R)-Pantoate:NADP+ 2-oxidoreductase, EC 1.1.1.169
   NADP + Pantoate <-> NADPH + H+ + 2-Dehydropantoate  (cytosol)
   Genes: lmf:LMOf2365_2077

6. ATP:pantothenate 4'-phosphotransferase, EC 2.7.1.33, 2.7.1.34
   Pantetheine + ATP <-> Phosphopantetheine + ADP + H+  (cytosol)
   Genes: lmo:lmo0922 or lmf:LMOf2365_0232

7. Pantetheine-Phosphate Adenylyltransferase, EC 2.7.7.3
   ATP + Phosphopantetheine -> PPi + Dephospho-CoA  (cytosol)
   Genes: lmf:LMOf2365_2083

8. Dephospho-Coa Kinase, EC 2.7.1.24
   Dephospho-CoA + ATP -> ADP + CoA + H+  (cytosol)
   Genes: lmf:LMOf2365_1585

9. ATP:pantothenate 4'-phosphotransferase, EC 2.7.1.33
   PAN + ATP <-> 4-phosphopantothenate + ADP + H+  (cytosol)
   Genes: lmo:lmo0922 or lmf:LMOf2365_0232

10. (R)-4'-Phosphopantothenate:L-Cysteine Ligase, EC 6.3.2.5
   4-phosphopantothenate + CTP + L-Cysteine -> PPi + CMP + 2 H+ + (R)-4'-Phosphopantothenoyl-L-cysteine  (cytosol)
   Genes: lmf:LMOf2365_1853

11. ATP:pantothenate 4'-phosphotransferase, EC 2.7.1.33
   N-Pantothenoylcysteine + ATP <-> (R)-4'-Phosphopantothenoyl-L-cysteine + ADP + H+  (cytosol)
   Genes: lmo:lmo0922 or lmf:LMOf2365_0232

12. N-[(R)-4'-Phosphopantothenoyl]-L-cysteine carboxy-lyase, EC 4.1.1.36
   (R)-4'-Phosphopantothenoyl-L-cysteine + H+ -> CO2 + Phosphopantetheine  (cytosol)
   Genes: lmf:LMOf2365_1853

13. CoA:apo-[acyl-carrier-protein] pantetheinephosphotransferase, EC 2.7.8.-, 2.7.8.7
   apo-ACP + CoA <-> Adenosine 3-5-bisphosphate + ACP  (cytosol)
   Genes: lmo:lmo0885

14. Pantothenate amidohydrolase, EC 3.5.1.22
   H2O + PAN -> beta-Alanine + Pantoate  (cytosol)

Genes: lmf:LMOf2365_2030, lmo:lmo1985, lmf:LMOf2365_2007, lmf:LMOf2365_2009, lmf:LMOf2365_1585, lmf:LMOf2365_1931, lmf:LMOf2365_2006, lmo:lmo0922, lmf:LMOf2365_0232, lmf:LMOf2365_1853, lmo:lmo0885, lmf:LMOf2365_2083, lmf:LMOf2365_2077